One subsystem of AGORA2 Burkholderiales bacterium YL45, a genome-scale metabolic model of Burkholderiales bacterium YL45, version 2.01: 155 reactions and 14 genes (part 1 of 2).

1. 1-tetradecanoyl-sn-glycerol 3-phosphate O-acyltransferase (n-C12:0), EC 2.3.1.51
   1-acyl-sn-glycerol 3-phosphate(2-) + Dodecanoyl-ACP (n-C12:0ACP) => acyl carrier protein + 1,2-didodecanoyl-sn-glycerol 3-phosphate  (cytosol)
   Genes: A4V04_RS08775 or A4V04_RS08650 or A4V04_RS08255
   MetaNetX MNXR68311

2. 2-methylbutanoyl-CoA[acyl-carrier-protein] transferase, EC 2.3.1.180
   2-methylbutanoyl-CoA(4-) + acyl carrier protein <=> 2-methylbutanoyl-ACP,2-methylbutyryl-ACP + Coenzyme A  (cytosol)
   Genes: A4V04_RS01095 or A4V04_RS02880
   MetaNetX MNXR53357

3. 14-methyl-hexa-decanoyl-ACP[acyl-carrier-protein] transferase, EC 2.3.1.180
   14-methyl-hexa-decanoyl-ACP + Coenzyme A <=> acyl carrier protein + fa12coa,Anteiso-C17:0 CoA Anteisoheptadecanoyl-CoA  (cytosol)
   Genes: A4V04_RS01095 or A4V04_RS02880
   MetaNetX MNXR53361

4. 12-methyl-tetra-decanoyl-ACP[acyl-carrier-protein] transferase, EC 2.3.1.180
   12-methyl-tetra-decanoyl-ACP + Coenzyme A <=> acyl carrier protein + fa4coa,Anteiso-C15:0 CoA Anteisopentadecanoyl-CoA  (cytosol)
   Genes: A4V04_RS02880 or A4V04_RS01095
   MetaNetX MNXR53360

5. 2-methylpropionyl-CoA[acyl-carrier-protein] transferase, EC 2.3.1.180
   acyl carrier protein + isobutyryl-CoA(4-) <=> 2-methylpropionyl-ACP,isobutyryl-ACP + Coenzyme A  (cytosol)
   Genes: A4V04_RS01095 or A4V04_RS02880
   MetaNetX MNXR53359

6. 14-methyl-pentadecanoyl-ACP[acyl-carrier-protein] transferase, EC 2.3.1.180
   14-methyl-pentadecanoyl-ACP + Coenzyme A <=> acyl carrier protein + fa6coa,Iso-C16:0 CoA Isohexadecanoyl-CoA  (cytosol)
   Genes: A4V04_RS01095 or A4V04_RS02880
   MetaNetX MNXR53365

7. 15-methyl-hexa-decanoyl-ACP[acyl-carrier-protein] transferase, EC 2.3.1.180
   15-methyl-hexa-decanoyl-ACP + Coenzyme A <=> acyl carrier protein + fa11coa, Iso-C17:0 CoA Isoheptadecanoyl-CoA  (cytosol)
   Genes: A4V04_RS01095 or A4V04_RS02880
   MetaNetX MNXR53363

8. 13-methyl-tetra-decanoyl-ACP[acyl-carrier-protein] transferase, EC 2.3.1.180
   13-methyl-tetra-decanoyl-ACP + Coenzyme A <=> acyl carrier protein + fa3coa,Iso-C15:0 CoA Isopentadecanoyl-CoA  (cytosol)
   Genes: A4V04_RS01095 or A4V04_RS02880
   MetaNetX MNXR53362

9. 12-methyl-tridecanoyl-ACP[acyl-carrier-protein] transferase, EC 2.3.1.180
   12-methyl-tridecanoyl-ACP + Coenzyme A <=> acyl carrier protein + fa1coa,Iso-C14:0 CoA Isotetradecanoyl-CoA  (cytosol)
   Genes: A4V04_RS02880 or A4V04_RS01095
   MetaNetX MNXR53364

10. 3-methylbutanoyl-CoA[acyl-carrier-protein] transferase, EC 2.3.1.180
   acyl carrier protein + Isovaleryl-CoA <=> 3-methylbutanoyl-ACP,isovaleryl-ACP + Coenzyme A  (cytosol)
   Genes: A4V04_RS02880 or A4V04_RS01095
   MetaNetX MNXR53358

11. hexadecanoyl-ACP[acyl-carrier-protein] transferase, EC 2.3.1.180
   Coenzyme A + Palmitoyl-ACP (n-C16:0ACP) <=> acyl carrier protein + Palmitoyl-CoA (n-C16:0CoA)  (cytosol)
   Genes: A4V04_RS02880 or A4V04_RS01095
   MetaNetX MNXR78083

12. stearyl-ACP[acyl-carrier-protein] transferase, EC 2.3.1.180
   Coenzyme A + Octadecanoyl-ACP (n-C18:0ACP) <=> acyl carrier protein + Stearoyl-CoA (n-C18:0CoA)  (cytosol)
   Genes: A4V04_RS02880 or A4V04_RS01095
   MetaNetX MNXR53368

13. tetradecanoyl-ACP[acyl-carrier-protein] transferase, EC 2.3.1.180
   Coenzyme A + Myristoyl-ACP (n-C14:0ACP) <=> acyl carrier protein + Tetradecanoyl-CoA (n-C14:0CoA)  (cytosol)
   Genes: A4V04_RS01095 or A4V04_RS02880
   MetaNetX MNXR53366

14. myristoyl-1-acylglycerol-3-phosphate O-acyltransferase, EC 2.3.1.51
   1-tetradecanoyl-sn-glycerol 3-phosphate + Tetradecanoyl-CoA (n-C14:0CoA) => Coenzyme A + 1,2-ditetradecanoyl-sn-glycerol 3-phosphate  (cytosol)
   Genes: A4V04_RS08650 or A4V04_RS08775 or A4V04_RS08255
   MetaNetX MNXR94333

15. CDP-diacylglycerol synthetase (n-C14:0), EC 2.7.7.41
   CTP + proton + 1,2-ditetradecanoyl-sn-glycerol 3-phosphate => CDP-1,2-ditetradecanoylglycerol + Diphosphate  (cytosol)
   Genes: A4V04_RS08250 or A4V04_RS05880
   MetaNetX MNXR82152

16. Phosphatidylglycerol synthase (n-C14:0), EC 2.7.8.5
   CDP-1,2-ditetradecanoylglycerol + Glycerol 3-phosphate => CMP + proton + Phosphatidylglycerophosphate (ditetradecanoyl, n-C14:0)  (cytosol)
   Genes: A4V04_RS03360
   MetaNetX MNXR69693

17. phosphatidylglycerol phosphate phosphatase (n-C14:0), EC 3.1.3.27
   Water + Phosphatidylglycerophosphate (ditetradecanoyl, n-C14:0) => Phosphatidylglycerol (ditetradecanoyl, n-C14:0) + hydrogenphosphate  (cytosol)
   Genes: A4V04_RS12260
   MetaNetX MNXR94243

18. Phosphatidylserine syntase (n-C14:0), EC 2.7.8.8
   CDP-1,2-ditetradecanoylglycerol + L-serine => CMP + proton + phosphatidylserine (ditetradecanoyl, n-C14:0)  (cytosol)
   Genes: A4V04_RS03845
   MetaNetX MNXR69813

19. Phosphatidylserine decarboxylase (n-C14:0), EC 4.1.1.65
   proton + phosphatidylserine (ditetradecanoyl, n-C14:0) => Carbon dioxide + phosphatidylethanolamine (ditetradecanoyl, n-C14:0)  (cytosol)
   Genes: A4V04_RS03840
   MetaNetX MNXR69802

20. stearoyl-1-acylglycerol-3-phosphate O-acyltransferase, EC 2.3.1.51
   1-octadecanoyl-sn-glycerol 3-phosphate + Stearoyl-CoA (n-C18:0CoA) => Coenzyme A + 1,2-dioctadecanoyl-sn-glycerol 3-phosphate  (cytosol)
   Genes: A4V04_RS08775 or A4V04_RS08650 or A4V04_RS08255
   MetaNetX MNXR94334

21. CDP-diacylglycerol synthetase (n-C18:0), EC 2.7.7.41
   CTP + proton + 1,2-dioctadecanoyl-sn-glycerol 3-phosphate => CDP-1,2-dioctadecanoylglycerol + Diphosphate  (cytosol)
   Genes: A4V04_RS08250 or A4V04_RS05880
   MetaNetX MNXR82154

22. Phosphatidylglycerol synthase (n-C18:0), EC 2.7.8.5
   CDP-1,2-dioctadecanoylglycerol + Glycerol 3-phosphate => CMP + proton + Phosphatidylglycerophosphate (dioctadecanoyl, n-C18:0)  (cytosol)
   Genes: A4V04_RS03360
   MetaNetX MNXR69698

23. phosphatidylglycerol phosphate phosphatase (n-C18:0), EC 3.1.3.27
   Water + Phosphatidylglycerophosphate (dioctadecanoyl, n-C18:0) => Phosphatidylglycerol (dioctadecanoyl, n-C18:0) + hydrogenphosphate  (cytosol)
   Genes: A4V04_RS12260
   MetaNetX MNXR69686

24. stearoyl-cardiolipin synthase, EC 2.7.8.-
   2 Phosphatidylglycerol (dioctadecanoyl, n-C18:0) <=> cardiolipin (tetraoctadecanoyl, n-C18:0) + Glycerol  (cytosol)
   MetaNetX MNXR80555

25. anteisoheptadecanoyl-cardiolipin synthase, EC 2.7.8.-
   2 Phosphatidylglycerol (14-methyl-hexadecanoyl, anteiso-C17) <=> cardiolipin (14-methyl-hexadecanoyl, anteiso-C17) + Glycerol  (cytosol)
   MetaNetX MNXR80557

26. isoheptadecanoyl-cardiolipin synthase, EC 2.7.8.-
   2 Phosphatidylglycerol (15-methyl-hexadecanoyl, iso-C17) <=> cardiolipin (15-methyl-hexadecanoyl, iso-C17) + Glycerol  (cytosol)
   MetaNetX MNXR80556

27. Phosphatidylserine syntase (n-C18:0), EC 2.7.8.8
   CDP-1,2-dioctadecanoylglycerol + L-serine => CMP + proton + phosphatidylserine (dioctadecanoyl, n-C18:0)  (cytosol)
   Genes: A4V04_RS03845
   MetaNetX MNXR69817

28. Phosphatidylserine decarboxylase (n-C18:0), EC 4.1.1.65
   proton + phosphatidylserine (dioctadecanoyl, n-C18:0) => Carbon dioxide + phosphatidylethanolamine (dioctadecanoyl, n-C18:0)  (cytosol)
   Genes: A4V04_RS03840
   MetaNetX MNXR69806

29. palmitoyl-1-acylglycerol-3-phosphate O-acyltransferase, EC 2.3.1.51
   1-hexadecanoyl-sn-glycerol 3-phosphate + Palmitoyl-CoA (n-C16:0CoA) => Coenzyme A + 1,2-dihexadecanoyl-sn-glycerol 3-phosphate  (cytosol)
   Genes: A4V04_RS08775 or A4V04_RS08650 or A4V04_RS08255
   MetaNetX MNXR94332

30. CDP-diacylglycerol synthetase (n-C16:0), EC 2.7.7.41
   CTP + proton + 1,2-dihexadecanoyl-sn-glycerol 3-phosphate => CDP-1,2-dihexadecanoylglycerol + Diphosphate  (cytosol)
   Genes: A4V04_RS05880 or A4V04_RS08250
   MetaNetX MNXR82153

31. Phosphatidylglycerol synthase (n-C16:0), EC 2.7.8.5
   CDP-1,2-dihexadecanoylglycerol + Glycerol 3-phosphate => CMP + proton + Phosphatidylglycerophosphate (dihexadecanoyl, n-C16:0)  (cytosol)
   Genes: A4V04_RS03360
   MetaNetX MNXR69695

32. phosphatidylglycerol phosphate phosphatase (n-C16:0), EC 3.1.3.27
   Water + Phosphatidylglycerophosphate (dihexadecanoyl, n-C16:0) => Phosphatidylglycerol (dihexadecanoyl, n-C16:0) + hydrogenphosphate  (cytosol)
   Genes: A4V04_RS12260
   MetaNetX MNXR69683

33. Phosphatidylserine syntase (n-C16:0), EC 2.7.8.8
   CDP-1,2-dihexadecanoylglycerol + L-serine => CMP + proton + phosphatidylserine (dihexadecanoyl, n-C16:0)  (cytosol)
   Genes: A4V04_RS03845
   MetaNetX MNXR69815

34. Phosphatidylserine decarboxylase (n-C16:0), EC 4.1.1.65
   proton + phosphatidylserine (dihexadecanoyl, n-C16:0) => Carbon dioxide + phosphatidylethanolamine (dihexadecanoyl, n-C16:0)  (cytosol)
   Genes: A4V04_RS03840
   MetaNetX MNXR69804

35. isotetradecanoyl-1-acylglycerol-3-phosphate O-acyltransferase, EC 2.3.1.51
   1-isotetradecanoyl-sn-glycerol 3-phosphate (12-methyl-tridecanoyl, iso-C14) + fa1coa,Iso-C14:0 CoA Isotetradecanoyl-CoA => Coenzyme A + proton + 1,2-diisotetradecanoyl-sn-glycerol 3-phosphate (12-methyl-tridecanoyl, iso-C14)  (cytosol)
   Genes: A4V04_RS08650 or A4V04_RS08775 or A4V04_RS08255
   MetaNetX MNXR28673

36. isotetradecanoyl-phosphatidate cytidylyltransferase, EC 2.7.7.41
   CTP + proton + 1,2-diisotetradecanoyl-sn-glycerol 3-phosphate (12-methyl-tridecanoyl, iso-C14) => CDP-1,2-diisotetradecanoylglycerol (12-methyl-tridecanoyl, iso-C14) + Diphosphate  (cytosol)
   Genes: A4V04_RS08250 or A4V04_RS05880
   MetaNetX MNXR80503

37. isotetradecanoyl-CDPdiacylglycerolsn-glycerol-3-phosphate 3-phosphatidyltransferase, EC 2.7.8.5
   CDP-1,2-diisotetradecanoylglycerol (12-methyl-tridecanoyl, iso-C14) + Glycerol 3-phosphate => CMP + proton + Phosphatidylglycerophosphate (12-methyltridecanoyl, iso-C14)  (cytosol)
   Genes: A4V04_RS03360
   MetaNetX MNXR28718

38. isotetradecanoyl-Phosphatidylglycerophosphate phosphohydrolase, EC 3.1.3.27
   Water + Phosphatidylglycerophosphate (12-methyltridecanoyl, iso-C14) => Phosphatidylglycerol (12-methyltridecanoyl, iso-C14) + hydrogenphosphate  (cytosol)
   Genes: A4V04_RS12260
   MetaNetX MNXR28724

39. isotetradecanoyl-CDPdiacylglycerol-serine O-phosphatidyltransferase, EC 2.7.8.8
   CDP-1,2-diisotetradecanoylglycerol (12-methyl-tridecanoyl, iso-C14) + L-serine => CMP + proton + Phosphatidylserine (12-methyl-tridecanoyl, iso-C14)  (cytosol)
   Genes: A4V04_RS03845
   MetaNetX MNXR28685

40. isotetradecanoyl-phosphatidylserine decarboxylase, EC 4.1.1.65
   proton + Phosphatidylserine (12-methyl-tridecanoyl, iso-C14) => Carbon dioxide + Phosphatidylethanolamine (12-methyl-tridecanoyl, iso-C14)  (cytosol)
   Genes: A4V04_RS03840
   MetaNetX MNXR28691

41. isopentadecanoyl-1-acylglycerol-3-phosphate O-acyltransferase, EC 2.3.1.51
   1-isopentadecanoyl-sn-glycerol 3-phosphate (13-methyl-tetradecanoyl, iso-C15) + fa3coa,Iso-C15:0 CoA Isopentadecanoyl-CoA => Coenzyme A + proton + 1,2-diisopentadecanoyl-sn-glycerol 3-phosphate (13-methyl-tetradecanoyl, iso-C15)  (cytosol)
   Genes: A4V04_RS08650 or A4V04_RS08775 or A4V04_RS08255
   MetaNetX MNXR28674

42. isopentadecanoyl-phosphatidate cytidylyltransferase, EC 2.7.7.41
   CTP + proton + 1,2-diisopentadecanoyl-sn-glycerol 3-phosphate (13-methyl-tetradecanoyl, iso-C15) => CDP-1,2-diisopentadecanoylglycerol (13-methyl-tetradecanoyl, iso-C15) + Diphosphate  (cytosol)
   Genes: A4V04_RS08250 or A4V04_RS05880
   MetaNetX MNXR80504

43. isopentadecanoyl-CDPdiacylglycerolsn-glycerol-3-phosphate 3-phosphatidyltransferase, EC 2.7.8.5
   CDP-1,2-diisopentadecanoylglycerol (13-methyl-tetradecanoyl, iso-C15) + Glycerol 3-phosphate => CMP + proton + Phosphatidylglycerophosphate (13-methyltetradecanoyl, iso-C15)  (cytosol)
   Genes: A4V04_RS03360
   MetaNetX MNXR28719

44. isopentadecanoyl-Phosphatidylglycerophosphate phosphohydrolase, EC 3.1.3.27
   Water + Phosphatidylglycerophosphate (13-methyltetradecanoyl, iso-C15) => Phosphatidylglycerol (13-methyltetradecanoyl, iso-C15) + hydrogenphosphate  (cytosol)
   Genes: A4V04_RS12260
   MetaNetX MNXR28725

45. isopentadecanoyl-CDPdiacylglycerol-serine O-phosphatidyltransferase, EC 2.7.8.8
   CDP-1,2-diisopentadecanoylglycerol (13-methyl-tetradecanoyl, iso-C15) + L-serine => CMP + proton + Phosphatidylserine (13-methyl-tetradecanoyl, iso-C15)  (cytosol)
   Genes: A4V04_RS03845
   MetaNetX MNXR28686

46. isopentadecanoyl-phosphatidylserine decarboxylase, EC 4.1.1.65
   proton + Phosphatidylserine (13-methyl-tetradecanoyl, iso-C15) => Carbon dioxide + Phosphatidylethanolamine (13-methyl-tetradecanoyl, iso-C15)  (cytosol)
   Genes: A4V04_RS03840
   MetaNetX MNXR28692

47. isoheptadecanoyl-1-acylglycerol-3-phosphate O-acyltransferase, EC 2.3.1.51
   1-isoheptadecanoyl-sn-glycerol 3-phosphate (15-methyl-hexadecanoyl, iso-C17) + fa11coa, Iso-C17:0 CoA Isoheptadecanoyl-CoA => Coenzyme A + 1,2-diisoheptadecanoyl-sn-glycerol 3-phosphate (15-methyl-hexadecanoyl, iso-C17)  (cytosol)
   Genes: A4V04_RS08650 or A4V04_RS08775 or A4V04_RS08255
   MetaNetX MNXR28672

48. isoheptadecanoyl-phosphatidate cytidylyltransferase, EC 2.7.7.41
   CTP + proton + 1,2-diisoheptadecanoyl-sn-glycerol 3-phosphate (15-methyl-hexadecanoyl, iso-C17) => CDP-1,2-diisoheptadecanoylglycerol (15-methyl-hexadecanoyl, iso-C17) + Diphosphate  (cytosol)
   Genes: A4V04_RS05880 or A4V04_RS08250
   MetaNetX MNXR80501

49. isoheptadecanoyl-CDPdiacylglycerolsn-glycerol-3-phosphate 3-phosphatidyltransferase, EC 2.7.8.5
   CDP-1,2-diisoheptadecanoylglycerol (15-methyl-hexadecanoyl, iso-C17) + Glycerol 3-phosphate => CMP + proton + Phosphatidylglycerophosphate (15-methyl-hexadecanoyl, iso-C17)  (cytosol)
   Genes: A4V04_RS03360
   MetaNetX MNXR28716

50. isoheptadecanoyl-Phosphatidylglycerophosphate phosphohydrolase, EC 3.1.3.27
   Water + Phosphatidylglycerophosphate (15-methyl-hexadecanoyl, iso-C17) => Phosphatidylglycerol (15-methyl-hexadecanoyl, iso-C17) + hydrogenphosphate  (cytosol)
   Genes: A4V04_RS12260
   MetaNetX MNXR28722

51. isoheptadecanoyl-CDPdiacylglycerol-serine O-phosphatidyltransferase, EC 2.7.8.8
   CDP-1,2-diisoheptadecanoylglycerol (15-methyl-hexadecanoyl, iso-C17) + L-serine => CMP + proton + Phosphatidylserine (15-methyl-hexadecanoyl, iso-C17)  (cytosol)
   Genes: A4V04_RS03845
   MetaNetX MNXR28683

52. isoheptadecanoyl-phosphatidylserine decarboxylase, EC 4.1.1.65
   proton + Phosphatidylserine (15-methyl-hexadecanoyl, iso-C17) => Carbon dioxide + Phosphatidylethanolamine (15-methyl-hexadecanoyl, iso-C17)  (cytosol)
   Genes: A4V04_RS03840
   MetaNetX MNXR28689

53. isoheptadecanoyl-glycerol-3-phosphate O-acyltransferase, EC 2.3.1.15
   Glycerol 3-phosphate + fa11coa, Iso-C17:0 CoA Isoheptadecanoyl-CoA => 1-isoheptadecanoyl-sn-glycerol 3-phosphate (15-methyl-hexadecanoyl, iso-C17) + Coenzyme A  (cytosol)
   MetaNetX MNXR28662

54. isohexadecanoyl-1-acylglycerol-3-phosphate O-acyltransferase, EC 2.3.1.51
   1-isohexadecanoyl-sn-glycerol 3-phosphate (14-methyl-pentadecanoyl, iso-C16) + fa6coa,Iso-C16:0 CoA Isohexadecanoyl-CoA => Coenzyme A + proton + 1,2-diisohexadecanoyl-sn-glycerol 3-phosphate (14-methyl-pentadecanoyl, iso-C16)  (cytosol)
   Genes: A4V04_RS08775 or A4V04_RS08650 or A4V04_RS08255
   MetaNetX MNXR28676

55. isohexadecanoyl-phosphatidate cytidylyltransferase, EC 2.7.7.41
   CTP + proton + 1,2-diisohexadecanoyl-sn-glycerol 3-phosphate (14-methyl-pentadecanoyl, iso-C16) => CDP-1,2-diisohexadecanoylglycerol (14-methyl-pentadecanoyl, iso-C16) + Diphosphate  (cytosol)
   Genes: A4V04_RS08250 or A4V04_RS05880
   MetaNetX MNXR80506

56. isohexadecanoyl-CDPdiacylglycerolsn-glycerol-3-phosphate 3-phosphatidyltransferase, EC 2.7.8.5
   CDP-1,2-diisohexadecanoylglycerol (14-methyl-pentadecanoyl, iso-C16) + Glycerol 3-phosphate => CMP + proton + Phosphatidylglycerophosphate (14-methylpentadecanoyl, iso-C16)  (cytosol)
   Genes: A4V04_RS03360
   MetaNetX MNXR28721

57. isohexadecanoyl-Phosphatidylglycerophosphate phosphohydrolase, EC 3.1.3.27
   Water + Phosphatidylglycerophosphate (14-methylpentadecanoyl, iso-C16) => Phosphatidylglycerol (14-methylpentadecanoyl, iso-C16) + hydrogenphosphate  (cytosol)
   Genes: A4V04_RS12260
   MetaNetX MNXR28727

58. isohexadecanoyl-CDPdiacylglycerol-serine O-phosphatidyltransferase, EC 2.7.8.8
   CDP-1,2-diisohexadecanoylglycerol (14-methyl-pentadecanoyl, iso-C16) + L-serine => CMP + proton + Phosphatidylserine (14-methyl-pentadecanoyl, iso-C16)  (cytosol)
   Genes: A4V04_RS03845
   MetaNetX MNXR28688

59. isohexadecanoyl-phosphatidylserine decarboxylase, EC 4.1.1.65
   proton + Phosphatidylserine (14-methyl-pentadecanoyl, iso-C16) => Carbon dioxide + Phosphatidylethanolamine (14-methyl-pentadecanoyl, iso-C16)  (cytosol)
   Genes: A4V04_RS03840
   MetaNetX MNXR28694

60. anteisopentadecanoyl-1-acylglycerol-3-phosphate O-acyltransferase, EC 2.3.1.51
   1-anteisopentadecanoyl-sn-glycerol 3-phosphate (12-methyl-tetradecanoyl, anteiso-C15) + fa4coa,Anteiso-C15:0 CoA Anteisopentadecanoyl-CoA => Coenzyme A + proton + 1,2-dianteisopentadecanoyl-sn-glycerol 3-phosphate (12-methyl-tetradecanoyl, anteiso-C15)  (cytosol)
   Genes: A4V04_RS08255 or A4V04_RS08775 or A4V04_RS08650
   MetaNetX MNXR28675

61. anteisopentadecanoyl-phosphatidate cytidylyltransferase, EC 2.7.7.41
   CTP + proton + 1,2-dianteisopentadecanoyl-sn-glycerol 3-phosphate (12-methyl-tetradecanoyl, anteiso-C15) => CDP-1,2-dianteisopentadecanoylglycerol (12-methyl-tetradecanoyl, anteiso-C15) + Diphosphate  (cytosol)
   Genes: A4V04_RS08250 or A4V04_RS05880
   MetaNetX MNXR80505

62. anteisopentadecanoyl-CDPdiacylglycerolsn-glycerol-3-phosphate 3-phosphatidyltransferase, EC 2.7.8.5
   CDP-1,2-dianteisopentadecanoylglycerol (12-methyl-tetradecanoyl, anteiso-C15) + Glycerol 3-phosphate => CMP + proton + Phosphatidylglycerophosphate (12-methyl-tetradecanoyl, anteiso-C15)  (cytosol)
   Genes: A4V04_RS03360
   MetaNetX MNXR28720

63. anteisopentadecanoyl-Phosphatidylglycerophosphate phosphohydrolase, EC 3.1.3.27
   Water + Phosphatidylglycerophosphate (12-methyl-tetradecanoyl, anteiso-C15) => Phosphatidylglycerol (12-methyl-tetradecanoyl, anteiso-C15) + hydrogenphosphate  (cytosol)
   Genes: A4V04_RS12260
   MetaNetX MNXR28726

64. anteisopentadecanoyl-CDPdiacylglycerol-serine O-phosphatidyltransferase, EC 2.7.8.8
   CDP-1,2-dianteisopentadecanoylglycerol (12-methyl-tetradecanoyl, anteiso-C15) + L-serine => CMP + proton + Phosphatidylserine (12-methyl-tetradecanoyl, anteiso-C15)  (cytosol)
   Genes: A4V04_RS03845
   MetaNetX MNXR28687

65. anteisopentadecanoyl-phosphatidylserine decarboxylase, EC 4.1.1.65
   proton + Phosphatidylserine (12-methyl-tetradecanoyl, anteiso-C15) => Carbon dioxide + Phosphatidylethanolamine (12-methyl-tetradecanoyl, anteiso-C15)  (cytosol)
   Genes: A4V04_RS03840
   MetaNetX MNXR28693

66. anteisoheptadecanoyl-1-acylglycerol-3-phosphate O-acyltransferase, EC 2.3.1.51
   1-anteisoheptadecanoyl-sn-glycerol 3-phosphate (14-methyl-hexadecanoyl, anteiso-C17) + fa12coa,Anteiso-C17:0 CoA Anteisoheptadecanoyl-CoA => Coenzyme A + 1,2-dianteisoheptadecanoyl-sn-glycerol 3-phosphate (14-methyl-hexadecanoyl, anteiso-C17)  (cytosol)
   Genes: A4V04_RS08255 or A4V04_RS08775 or A4V04_RS08650
   MetaNetX MNXR28671

67. anteisoheptadecanoyl-phosphatidate cytidylyltransferase, EC 2.7.7.41
   CTP + proton + 1,2-dianteisoheptadecanoyl-sn-glycerol 3-phosphate (14-methyl-hexadecanoyl, anteiso-C17) => CDP-1,2-dianteisoheptadecanoylglycerol (14-methyl-hexadecanoyl, anteiso-C17) + Diphosphate  (cytosol)
   Genes: A4V04_RS05880 or A4V04_RS08250
   MetaNetX MNXR80502

68. anteisoheptadecanoyl-CDPdiacylglycerolsn-glycerol-3-phosphate 3-phosphatidyltransferase, EC 2.7.8.5
   CDP-1,2-dianteisoheptadecanoylglycerol (14-methyl-hexadecanoyl, anteiso-C17) + Glycerol 3-phosphate => CMP + proton + Phosphatidylglycerophosphate (14-methyl-hexadecanoyl, anteiso-C17)  (cytosol)
   Genes: A4V04_RS03360
   MetaNetX MNXR28717

69. anteisoheptadecanoyl-Phosphatidylglycerophosphate phosphohydrolase, EC 3.1.3.27
   Water + Phosphatidylglycerophosphate (14-methyl-hexadecanoyl, anteiso-C17) => Phosphatidylglycerol (14-methyl-hexadecanoyl, anteiso-C17) + hydrogenphosphate  (cytosol)
   Genes: A4V04_RS12260
   MetaNetX MNXR28723

70. anteisoheptadecanoyl-CDPdiacylglycerol-serine O-phosphatidyltransferase, EC 2.7.8.8
   CDP-1,2-dianteisoheptadecanoylglycerol (14-methyl-hexadecanoyl, anteiso-C17) + L-serine => CMP + proton + Phosphatidylserine (14-methyl-hexadecanoyl, anteiso-C17)  (cytosol)
   Genes: A4V04_RS03845
   MetaNetX MNXR28684

71. anteisoheptadecanoyl-phosphatidylserine decarboxylase, EC 4.1.1.65
   proton + Phosphatidylserine (14-methyl-hexadecanoyl, anteiso-C17) => Carbon dioxide + Phosphatidylethanolamine (14-methyl-hexadecanoyl, anteiso-C17)  (cytosol)
   Genes: A4V04_RS03840
   MetaNetX MNXR28690

72. anteisoheptadecanoyl-glycerol-3-phosphate O-acyltransferase, EC 2.3.1.15
   fa12coa,Anteiso-C17:0 CoA Anteisoheptadecanoyl-CoA + Glycerol 3-phosphate => 1-anteisoheptadecanoyl-sn-glycerol 3-phosphate (14-methyl-hexadecanoyl, anteiso-C17) + Coenzyme A  (cytosol)
   MetaNetX MNXR28663

73. CDP-diacylglycerol synthetase (n-C12:0), EC 2.7.7.41
   CTP + proton + 1,2-didodecanoyl-sn-glycerol 3-phosphate => CDP-1,2-didodecanoylglycerol + Diphosphate  (cytosol)
   Genes: A4V04_RS08250 or A4V04_RS05880
   MetaNetX MNXR68647

74. Phosphatidylglycerol synthase (n-C12:0), EC 2.7.8.5
   CDP-1,2-didodecanoylglycerol + Glycerol 3-phosphate => CMP + proton + Phosphatidylglycerophosphate (didodecanoyl, n-C12:0)  (cytosol)
   Genes: A4V04_RS03360
   MetaNetX MNXR69692

Subsystem: Glycerophospholipid metabolism